Pathway: Citrate cycle (TCA cycle) - Helicobacter pylori OK113
KEGG pathway hpyo00020
Organism: Helicobacter pylori OK113 (Prokaryotes > Bacteria > Campylobacterota > Helicobacter)
The steps and any description are KEGG's general ones. This genome's genes are matched to them by orthology.
Class: Metabolism > Carbohydrate metabolism

Citrate cycle, first carbon oxidation, oxaloacetate => 2-oxoglutarate (module M00010, complete in this genome):
1. Oxaloacetate + Acetyl-CoA <=> Citrate. Citrate + CoA <=> Acetyl-CoA + H2O + Oxaloacetate (R00351, EC 2.3.3.1). Catalysed by citrate synthase: gltA (HPOK113_1314).
2. Citrate <=> Isocitrate. Citrate <=> cis-Aconitate + H2O (R01325, EC 4.2.1.3). Catalysed by aconitate hydratase 2 / 2-methylisocitrate dehydratase: acnB (HPOK113_0793). Then: Isocitrate <=> cis-Aconitate + H2O (R01900, EC 4.2.1.3). Catalysed by aconitate hydratase 2 / 2-methylisocitrate dehydratase: acnB. Alternatively: Citrate <=> Isocitrate (R01324, EC 4.2.1.3). Catalysed by aconitate hydratase 2 / 2-methylisocitrate dehydratase: acnB.
3. Isocitrate => 2-Oxoglutarate. Isocitrate + NADP+ <=> Oxalosuccinate + NADPH + H+ (R01899, EC 1.1.1.42). Catalysed by isocitrate dehydrogenase: icd (HPOK113_1313). Then: Oxalosuccinate <=> 2-Oxoglutarate + CO2 (R00268, EC 1.1.1.42). Catalysed by isocitrate dehydrogenase: icd. Alternatively: Isocitrate + NADP+ <=> 2-Oxoglutarate + CO2 + NADPH + H+ (R00267, EC 1.1.1.42). Catalysed by isocitrate dehydrogenase: icd.

Citrate cycle (TCA cycle, Krebs cycle) (module M00009, partly present):
1. Acetyl-CoA + Oxaloacetate <=> Citrate. Reaction R00351 (gltA), as in step 1 of module M00010.
2. Citrate <=> Isocitrate. Reaction R01325 (acnB), as in step 2 of module M00010. Then: Reaction R01900 (acnB), as in step 2 of module M00010. Alternatively: Reaction R01324 (acnB), as in step 2 of module M00010.
3. Isocitrate => 2-Oxoglutarate. Reaction R01899 (icd), as in step 3 of module M00010. Then: Reaction R00268 (icd), as in step 3 of module M00010. Alternatively: Reaction R00267 (icd), as in step 3 of module M00010.
4. 2-Oxoglutarate + Enzyme N6-(lipoyl)lysine => [Dihydrolipoyllysine-residue succinyltransferase] S-succinyldihydrolipoyllysine. Reaction R00621 then R03316 or R01700. No gene is listed for this step.
5. [Dihydrolipoyllysine-residue succinyltransferase] S-succinyldihydrolipoyllysine <=> Succinyl-CoA + Enzyme N6-(dihydrolipoyl)lysine. Reaction R02570. No gene is listed for this step.
6. Enzyme N6-(dihydrolipoyl)lysine <=> Enzyme N6-(lipoyl)lysine. Reaction R07618. No gene is listed for this step.
- Alternative to steps 4-5: 2-Oxoglutarate <=> Succinyl-CoA. 2 Reduced ferredoxin + Succinyl-CoA + CO2 + 2 H+ <=> 2 Oxidized ferredoxin + 2-Oxoglutarate + CoA (R01197, EC 1.2.7.11, 1.2.7.3). Catalysed by 2-oxoglutarate/2-oxoacid ferredoxin oxidoreductase subunit alpha: oorA (HPOK113_0606); 2-oxoglutarate/2-oxoacid ferredoxin oxidoreductase subunit beta: oorB (HPOK113_0607); 2-oxoglutarate ferredoxin oxidoreductase subunit delta: oorD (HPOK113_0605); 2-oxoglutarate ferredoxin oxidoreductase subunit gamma: oorC (HPOK113_0608).
7. Succinyl-CoA <=> Succinate. Reaction R00405 or R00432 or R00727 or R10343. No gene is listed for this step.
8. Succinate <=> Fumarate. Quinone + Succinate <=> Hydroquinone + Fumarate (R02164, EC 1.3.5.1). Catalysed by succinate dehydrogenase flavoprotein subunit: frdA (HPOK113_0200); succinate dehydrogenase iron-sulfur subunit: frdB (HPOK113_0199); succinate dehydrogenase subunit C: frdC (HPOK113_0201).
9. Fumarate <=> (S)-Malate. (S)-Malate <=> Fumarate + H2O (R01082, EC 4.2.1.2). Catalysed by fumarate hydratase, class II: fumC (HPOK113_1275).
10. (S)-Malate => Oxaloacetate. (S)-Malate + Quinone <=> Oxaloacetate + Hydroquinone (R00361, EC 1.1.5.4). Catalysed by malate dehydrogenase (quinone): HPOK113_0098.

Further reactions:
- Pyruvate <=> Acetyl-CoA. 2 Reduced ferredoxin + Acetyl-CoA + CO2 + 2 H+ <=> 2 Oxidized ferredoxin + Pyruvate + CoA (R01196, EC 1.2.7.11). Catalysed by 2-oxoglutarate/2-oxoacid ferredoxin oxidoreductase subunit alpha: oorA; 2-oxoglutarate/2-oxoacid ferredoxin oxidoreductase subunit beta: oorB.

Other genes on the map:
- porG (HPOK113_1069): pyruvate flavodoxin oxidoreductase subunit gamma [K28728; EC 1.2.8.1]

Modules complete in this genome:
- Citrate cycle, first carbon oxidation, oxaloacetate => 2-oxoglutarate (M00010)
- Pyruvate oxidation, pyruvate => acetyl-CoA (M00307)
